One subsystem of BiGGr 562_22334, a genome-scale metabolic model of Escherichia coli (genome 562.22334): 9 reactions and 34 genes.
The model file names no subsystems; reactions are grouped by the subsystem or pathway that their identifiers have in BiGG, VMH, KEGG or MetaCyc, so a group may be only a fragment of its pathway.

reaction | equation | compartment | EC | gene rule | PMID
acetate kinase | acetate + ATP(4-) <-> acetyl phosphate(2-) + ADP(3-) | cytosol | 2.7.2.1, 2.7.2.15 | ECAIKINI_01147 or ECAIKINI_00679 or ECAIKINI_01999 | -
phosphotransacetylase | acetyl-CoA(4-) + phosphate <-> acetyl phosphate(2-) + coenzyme A(4-) | cytosol | 2.3.1.8 | ECAIKINI_01148 or ECAIKINI_01290 | -
acetaldehyde dehydrogenase (acetylating) | acetaldehyde + coenzyme A(4-) + NAD(1-) <-> acetyl-CoA(4-) + hydron + NADH(2-) | cytosol | 1.2.1.10 | ECAIKINI_03705 or ECAIKINI_04654 | -
alcohol dehydrogenase (ethanol) | ethanol + NAD(1-) <-> acetaldehyde + hydron + NADH(2-) | cytosol | 1.1.1.1, 1.1.1.71 | ECAIKINI_04654 or ECAIKINI_00287 | -
oxaloacetate decarboxylase | hydron + oxaloacetate(2-) -> CO2 + pyruvate | cytosol | 1.1.1.38, 1.1.1.40, 4.1.1.3 | ECAIKINI_00680 | -
pyruvate formate lyase | coenzyme A(4-) + pyruvate -> acetyl-CoA(4-) + formate | cytosol | 2.3.1.54 | (ECAIKINI_04288 and ECAIKINI_04289) or (ECAIKINI_04288 and ECAIKINI_01998) or (ECAIKINI_02895 and ECAIKINI_02896) or (ECAIKINI_04288 and ECAIKINI_04289 and ECAIKINI_01417) | -
Formate-hydrogen lyase | formate + hydron -> CO2 + dihydrogen | cytosol | - | (ECAIKINI_03033 and ECAIKINI_01324 and ECAIKINI_01322 and ECAIKINI_01320 and ECAIKINI_01317 and ECAIKINI_01318 and ECAIKINI_01321 and ECAIKINI_01325 and ECAIKINI_01323 and ECAIKINI_01319 and ECAIKINI_01316) or (ECAIKINI_03033 and ECAIKINI_01552 and ECAIKINI_01553 and ECAIKINI_01554 and ECAIKINI_01550 and ECAIKINI_01551 and ECAIKINI_01549) | - Closed in the default model.
D-lactate dehydrogenase | (R)-lactate + NAD(1-) <-> hydron + NADH(2-) + pyruvate | cytosol | 1.1.1.28 | ECAIKINI_00191 | -
acetyl-CoA synthetase | acetate + ATP(4-) + coenzyme A(4-) -> acetyl-CoA(4-) + adenosine 5'-monophosphate(2-) + diphosphate(3-) | cytosol | 6.2.1.1 | ECAIKINI_03022 | -

Subsystem: Pyruvate metabolism